One subsystem of Model Exported from COBRA Toolbox (emilpaulitz/PCM), a genome-scale metabolic model of an organism or community that the file does not name: 24 reactions and 11 genes.

- D-Ribose 5-phosphate + 0.000129888 prot_G00735 → Ribulose 5-phosphate in the chloroplast. D-ribose-5-phosphate aldose-ketose-isomerase (EC 5.3.1.6), encoded by ATCol_0_3G13660. KEGG R01056; MetaNetX MNXR189850.
- Ribulose 5-phosphate + 0.00196342 prot_G00735 → D-Ribose 5-phosphate in the chloroplast. D-ribose-5-phosphate aldose-ketose-isomerase (reversible) (EC 5.3.1.6), encoded by ATCol_0_3G13660. KEGG R01056; MetaNetX MNXR189850.
- D-Ribose 5-phosphate + 0.000143221 prot_G01420 → Ribulose 5-phosphate in the chloroplast. D-ribose-5-phosphate aldose-ketose-isomerase (EC 5.3.1.6), encoded by ATCol_0_5G42580. KEGG R01056; MetaNetX MNXR189850.
- Ribulose 5-phosphate + 0.00216497 prot_G01420 → D-Ribose 5-phosphate in the chloroplast. D-ribose-5-phosphate aldose-ketose-isomerase (reversible) (EC 5.3.1.6), encoded by ATCol_0_5G42580. KEGG R01056; MetaNetX MNXR189850.
- D-Ribose 5-phosphate + alpha,beta-Dihydroxyethyl-TPP + 0.173234 prot_G00478 → ThPP, Thiamine pyrophosphate + 2 H+, proton + Sedoheptulose 7-phosphate in the chloroplast. D-sedoheptulose-7-phosphate:thiamin diphosphate glycolaldehydetransferase (reversible) (EC 2.2.1.1), encoded by ATCol_0_2G49600. KEGG R06863; MetaNetX MNXR143595.
- ThPP, Thiamine pyrophosphate + 2 H+, proton + Xylulose 5-phosphate + 0.173234 prot_G00478 → Glyceraldehyde 3-phosphate + alpha,beta-Dihydroxyethyl-TPP in the chloroplast. D-xylulose-5-phosphate:thiamin diphosphate glycolaldehydetransferase; (EC 2.2.1.1), encoded by ATCol_0_2G49600. KEGG R06861; MetaNetX MNXR110598.
- Glyceraldehyde 3-phosphate + alpha,beta-Dihydroxyethyl-TPP + 0.173234 prot_G00478 → ThPP, Thiamine pyrophosphate + 2 H+, proton + Xylulose 5-phosphate in the chloroplast. D-xylulose-5-phosphate:thiamin diphosphate glycolaldehydetransferase; (reversible) (EC 2.2.1.1), encoded by ATCol_0_2G49600. KEGG R06861; MetaNetX MNXR110598.
- ThPP, Thiamine pyrophosphate + 2 H+, proton + Xylulose 5-phosphate + 0.173354 prot_G00816 → Glyceraldehyde 3-phosphate + alpha,beta-Dihydroxyethyl-TPP in the chloroplast. D-xylulose-5-phosphate:thiamin diphosphate glycolaldehydetransferase; (EC 2.2.1.1), encoded by ATCol_0_3G54120. KEGG R06861; MetaNetX MNXR110598.
- Glyceraldehyde 3-phosphate + alpha,beta-Dihydroxyethyl-TPP + 0.173354 prot_G00816 → ThPP, Thiamine pyrophosphate + 2 H+, proton + Xylulose 5-phosphate in the chloroplast. D-xylulose-5-phosphate:thiamin diphosphate glycolaldehydetransferase; (reversible) (EC 2.2.1.1), encoded by ATCol_0_3G54120. KEGG R06861; MetaNetX MNXR110598.
- ThPP, Thiamine pyrophosphate + 2 H+, proton + Sedoheptulose 7-phosphate + 0.173234 prot_G00478 → D-Ribose 5-phosphate + alpha,beta-Dihydroxyethyl-TPP in the chloroplast. D-sedoheptulose-7-phosphate:thiamin diphosphate glycolaldehydetransferase (EC 2.2.1.1), encoded by ATCol_0_2G49600. KEGG R06863; MetaNetX MNXR143595.
- D-Ribose 5-phosphate + alpha,beta-Dihydroxyethyl-TPP + 0.173354 prot_G00816 → ThPP, Thiamine pyrophosphate + 2 H+, proton + Sedoheptulose 7-phosphate in the chloroplast. D-sedoheptulose-7-phosphate:thiamin diphosphate glycolaldehydetransferase (reversible) (EC 2.2.1.1), encoded by ATCol_0_3G54120. KEGG R06863; MetaNetX MNXR143595.
- ThPP, Thiamine pyrophosphate + 2 H+, proton + Sedoheptulose 7-phosphate + 0.173354 prot_G00816 → D-Ribose 5-phosphate + alpha,beta-Dihydroxyethyl-TPP in the chloroplast. D-sedoheptulose-7-phosphate:thiamin diphosphate glycolaldehydetransferase (EC 2.2.1.1), encoded by ATCol_0_3G54120. KEGG R06863; MetaNetX MNXR143595.
- 2 H+, proton + beta-D-glucose 6-phosphate + 0.0348543 prot_G00947 → alpha-D-Glucose 6-phosphate in the chloroplast. alpha-D-Glucose 6-phosphate ketol-isomerase (reversible) (EC 5.3.1.9, 5.1.3.15), encoded by ATCol_0_4G35980. Rhea 16249, 16250; KEGG R02739; MetaNetX MNXR153713.
- alpha-D-Glucose 6-phosphate + 0.00797179 prot_G00947 → 2 H+, proton + beta-D-glucose 6-phosphate in the chloroplast. alpha-D-Glucose 6-phosphate ketol-isomerase (EC 5.3.1.9, 5.1.3.15), encoded by ATCol_0_4G35980. Rhea 16249, 16250; KEGG R02739; MetaNetX MNXR153713.
- 2 H+, proton + Glyceraldehyde 3-phosphate + Sedoheptulose 7-phosphate + 0.849979 prot_G01178 → D-Fructose 6-phosphate + Erythrose 4-phosphate in the chloroplast. sedoheptulose-7-phosphate:D-glyceraldehyde-3-phosphate glyceronetransferase (EC 2.2.1.2), encoded by ATCol_0_5G20750. Rhea 17053, 17054; KEGG R08575; MetaNetX MNXR112107.
- D-Fructose 6-phosphate + 0.0239154 prot_G00947 → alpha-D-Glucose 6-phosphate in the chloroplast. alpha-D-Glucose 6-phosphate ketol-isomerase (reversible) (EC 5.3.1.9), encoded by ATCol_0_4G35980. Rhea 11816, 11817; KEGG R02740; MetaNetX MNXR197739.
- alpha-D-Glucose 6-phosphate + 0.00466817 prot_G00947 → D-Fructose 6-phosphate in the chloroplast. alpha-D-Glucose 6-phosphate ketol-isomerase (EC 5.3.1.9), encoded by ATCol_0_4G35980. Rhea 11816, 11817; KEGG R02740; MetaNetX MNXR197739.
- D-Fructose 6-phosphate + Erythrose 4-phosphate + 0.495503 prot_G01178 → 2 H+, proton + Glyceraldehyde 3-phosphate + Sedoheptulose 7-phosphate in the chloroplast. sedoheptulose-7-phosphate:D-glyceraldehyde-3-phosphate glyceronetransferase (reversible) (EC 2.2.1.2), encoded by ATCol_0_5G20750. Rhea 17053, 17054; KEGG R08575; MetaNetX MNXR112107.
- NADP+ + beta-D-glucose 6-phosphate + 0.0020451 prot_G00369 → NADPH + H+, proton + Glucono-delta-lactone-6-phosphate in the chloroplast. beta-D-glucose-6-phosphate:NADP+ 1-oxoreductase (EC 1.1.1.49), encoded by ATCol_0_1G17950. KEGG R02736; MetaNetX MNXR191105.
- NADP+ + beta-D-glucose 6-phosphate + 0.00196267 prot_G00033 → NADPH + H+, proton + Glucono-delta-lactone-6-phosphate in the chloroplast. beta-D-glucose-6-phosphate:NADP+ 1-oxoreductase (EC 1.1.1.49), encoded by ATCol_0_1G31920. KEGG R02736; MetaNetX MNXR191105.
- NADP+ + beta-D-glucose 6-phosphate + 0.00195767 prot_G01430 → NADPH + H+, proton + Glucono-delta-lactone-6-phosphate in the chloroplast. beta-D-glucose-6-phosphate:NADP+ 1-oxoreductase (EC 1.1.1.49), encoded by ATCol_0_5G20450. KEGG R02736; MetaNetX MNXR191105.
- NADP+ + beta-D-glucose 6-phosphate + 0.00191003 prot_G01190 → NADPH + H+, proton + Glucono-delta-lactone-6-phosphate in the chloroplast. beta-D-glucose-6-phosphate:NADP+ 1-oxoreductase (EC 1.1.1.49), encoded by ATCol_0_5G35030. KEGG R02736; MetaNetX MNXR191105.
- Xylulose 5-phosphate + 0.000975235 prot_G01238 → Ribulose 5-phosphate in the chloroplast. D-Ribulose-5-phosphate 3-epimerase (reversible) (EC 5.1.3.1), encoded by ATCol_0_5G58530. Rhea 13677, 13678; KEGG R01529; MetaNetX MNXR104083.
- Ribulose 5-phosphate + 0.000975235 prot_G01238 → Xylulose 5-phosphate in the chloroplast. D-Ribulose-5-phosphate 3-epimerase (EC 5.1.3.1), encoded by ATCol_0_5G58530. Rhea 13677, 13678; KEGG R01529; MetaNetX MNXR104083.

Subsystem: Oxidative phosphate pentose cycle